SRR9220303.asm1 (Gibbons-Lab/2021_microbiome_course_data): genome-scale metabolic model of an organism or community that the file does not name
File SRR9220303.asm1.xml.gz in the GitHub repository Gibbons-Lab/2021_microbiome_course_data.
Description: This model was built with CarveMe version 1.5.1

The model has 2188 reactions, 1395 metabolites and 551 genes. Metabolites by compartment: cytosol 960, extracellular space 221, periplasm 214.
The model file names no subsystems; reactions are grouped by the subsystem or pathway that their identifiers have in BiGG, VMH, KEGG or MetaCyc, so a group may be only a fragment of its pathway.

Subsystems (reactions, genes):
- Exchange and demand reactions: 221, 0
- Transport, Inner Membrane: 198, 98
- Transport: 159, 105
- Alternate Carbon Metabolism: 109, 81
- Cofactor and Prosthetic Group Biosynthesis: 102, 69
- Glycerophospholipid metabolism: 95, 10
- Nucleotide Salvage Pathway: 83, 44
- Transport, Outer Membrane Porin: 76, 1
- PHAs Metabolism: 73, 1
- Fatty Acid Metabolism: 66, 12
- Cell Envelope Biosynthesis: 49, 25
- Reactions with no subsystem: 47, 28
- Inorganic Ion Transport and Metabolism: 45, 37
- Transport, extracellular: 44, 28
- Amino Acid Metabolism: 40, 24
- Membrane Lipid Metabolism: 34, 4
- Arginine and proline metabolism: 32, 20
- Purine and Pyrimidine Biosynthesis: 28, 32
- Methionine Metabolism: 28, 19
- Glycolysis / Gluconeogenesis: 23, 24
- Tyrosine, Tryptophan, and Phenylalanine Metabolism: 22, 24
- Valine, leucine, and isoleucine metabolism: 20, 16
- Histidine metabolism: 17, 14
- Transport, Outer Membrane: 16, 0
- Amino acids and related molecules: 16, 10
- Threonine and Lysine Metabolism: 16, 20
- Cofactor and Prosthetic Group Metabolism: 16, 15
- Nucleotide Metabolism: 15, 15
- Alternate Carbon and Nitrogen source, Amines and Polyamines Metabolism: 14, 3
- Pentose phosphate pathway: 14, 12
- Murein Recycling: 13, 8
- Cysteine Metabolism: 13, 14
- Butanoate metabolism: 13, 8
- Citric Acid Cycle: 13, 17
- Oxidative Phosphorylation: 13, 17
- Starch and sucrose metabolism: 13, 13
- Folate Metabolism: 13, 13
- Pyruvate metabolism: 12, 16
- ATP-driven transport: 12, 14
- Purine metabolism: 11, 9
- Glycine and Serine Metabolism: 10, 15
- Xenobiotic tolerance: 10, 1
- Carbohydrates and related molecules: 9, 5
- Polyprenyl Metabolism: 8, 3
- Metabolite Repair: 8, 1
- Nucleotides and nucleic acids: 8, 3
- Alanine and Aspartate Metabolism: 7, 12
- Glycine, serine and threonine metabolism: 7, 8
- Secondary transporters: 7, 4
- Fatty acid activation: 7, 6
- Glutamate metabolism: 7, 13
- Fructose and mannose metabolism: 6, 6
- Nitrogen metabolism: 6, 3
- Valine, leucine and isoleucine degradation: 6, 4
- Iron uptake and metabolism: 6, 3
- Lipid Metabolism: 6, 3
- Transport, ABC system: 5, 9
- Lysine metabolism: 5, 4
- Transport of unknown mechanism: 5, 0
- Redox Metabolism: 5, 5
- Aromatic Compound degradation: 5, 2
- Folate biosynthesis: 5, 3
- Carbohydrate Metabolism: 5, 2
- Murein Biosynthesis: 5, 4
- Thiamine metabolism: 4, 2
- Methylglyoxal Metabolism: 4, 11
- Transport, solvent extrusion: 4, 2
- Pyrimidine metabolism: 4, 3
- Glyoxylate and dicarboxylate metabolism: 4, 4
- Glyoxylate Metabolism: 4, 3
- Sterol Biosynthesis: 4, 1
- Fatty acid synthesis: 4, 1
- Xylan Metabolism: 4, 2
- Vitamins and Cofactor Biosynthesis: 4, 1
- Anaplerotic Reactions: 4, 5
- Central Metabolism: 3, 3
- Alanine, aspartate and glutamate metabolism: 3, 2
- Pentose and glucuronate interconversions: 3, 2
- Amino acid metabolism: Valine, Leucine and Isoleucine biosynthesis: 3, 3
- Riboflavin metabolism: 3, 2
- Nucleotides: 3, 1
- Purine metabolism (De novo): 3, 4
- Tryptophan metabolism: 3, 5
- Nicotinate and nicotinamide metabolism: 3, 2
- NAD Metabolism: 3, 2
- Fatty Acid Degradation: 3, 7
- Phosphate and sulfur: 3, 0
- PEP-dependent transporter: 3, 2
- Galactose metabolism: 3, 2
- Cell Wall/Membrane/Envelope Metabolism: 3, 2
- Ubiquinone and other terpenoid-quinone biosynthesis: 2, 0
- Selenoamino acid metabolism: 2, 2
- Lysine biosynthesis: 2, 2
- Stickland Reaction: 2, 2
- Glycerolipid metabolism: 2, 7
- Lysine degradation: 2, 0
- Other Amino Acid Metabolism: 2, 3
- Membrane bioenergetics: 2, 1
- One carbon pool by folate: 2, 1
- Energy Production and Conversion: 2, 1
- Cholesterol metabolism: 2, 2
- Glucan Metabolism: 2, 2
- Lipids: 2, 1
- Mannan Metabolism: 2, 0
- Terpenoid backbone biosynthesis: 2, 1
- Inositol phosphate metabolism: 2, 1
- Propanoate metabolism: 2, 2
- Sulfur metabolism: 2, 0
- Channel-type facilitator: 2, 1
- Biomass and maintenance functions: 2, 1
- TCA cycle: 2, 3
- Gluconeogenesis: 2, 1
- Vitamin B6 metabolism: 2, 1
- Phosphonate and phosphate metabolism: 2, 1
- Inorganic polyphosphates metabolism: 2, 1
- Aminosugar metabolism: 2, 3
- 1 2 Propanediol Catabolism: 1, 0
- Pantothenate and CoA biosynthesis: 1, 0
- Urea cycle and metabolism of amino groups: 1, 1
- Aromatic Acid Breakdown: 1, 1
- Aminosugars metabolism: 1, 1
- Alternate Carbon, Butanediol Metabolism: 1, 1
- Pyruvate Met: 1, 1
- aminophosphonate metabolism: 1, 0
- Coenzymes and prosthetic groups: 1, 1
- Amino acid metabolism: Cysteine and Methionine metabolism: 1, 1
- IMP Biosynthesis: 1, 2
- Phenylalanine, tyrosine and tryptophan biosynthesis: 1, 2
- beta-Alanine metabolism: 1, 1
- Cofactor and Prosthetic Group Biosynthesis, Pantothenate and CoA Biosynthesis: 1, 1
- Cell Envelope Biosynthesis, Cellulose Metabolism: 1, 1
- Other function: 1, 1
- Carbon metabolism: 1, 0
- Alternate Carbon and Nitrogen source, Ectoine Metabolism: 1, 1
- Alternate Carbon, Ascorbate and Aldarate Metabolism: 1, 1
- Alternate Carbon and Nitrogen source, D Amino acids Metabolism: 1, 0
- Pyrimidine catabolism: 1, 2
- Methionine Salvage: 1, 0
- Glutathione metabolism: 1, 1
- Hydrogen production: 1, 0
- Phenylacetyl-CoA pathway: 1, 1
- Sulfite metabolism: 1, 0
- Citrate cycle (TCA cycle): 1, 1
- Fatty acid elongation: 1, 1
- L-alpha-aminoadipic acid (L-AAA) biosynthesis: 1, 0
- Laminarine Metabolism: 1, 2
- Alternate Carbon: 1, 1
- Other: 1, 0
- NO3 transport: 1, 0
- Nitrite metabolism: 1, 1
- ORN transport: 1, 1
- Glycolysis: 1, 0
- Phenylalanine metabolism: 1, 0
- Pyruvate metabolism/TCA Reactions: 1, 1
- Calvin cycle/Pentose phosphate pathway: 1, 1
- Translation: 1, 2
- Raffinose Metabolism: 1, 1
- Alternate Carbon source: 1, 1
- Oxidoreduction of electron transfer metabolites: 1, 1
- Thiamin Biosynthesis: 1, 1
- Peptidoglycan Metabolism: 1, 1

Biomass reaction Biomass reaction: 0.000223 10-Formyltetrahydrofolate + 0.513689 L-Alanine + 0.000223 S-Adenosyl-L-methionine + 0.295792 L-Arginine + 0.241055 L-Asparagine + 0.241055 L-Aspartate + 54.1248 ATP + 0.005205 Calcium + 0.005205 Chloride + 0.000576 Coenzyme A + 0.0001 Co2+ + 0.133508 CTP + 0.000709 Copper + 0.09158 L-Cysteine + 0.026166 DATP + 0.027017 DCTP + 0.027017 DGTP + 0.026166 DTTP + 0.000223 Flavin adenine dinucleotide oxidized + 0.006715 Fe2+ + 0.007808 Iron (Fe3+) + 0.26316 L-Glutamine + 0.26316 L-Glutamate + 0.612638 Glycine + 0.215096 GTP + 48.6015 H2O + 0.094738 L-Histidine + 0.290529 L-Isoleucine + 0.195193 Potassium + 0.450531 L-Leucine + 0.343161 L-Lysine + 0.153686 L-Methionine + 0.008675 Magnesium + 0.000223 5,10-Methylenetetrahydrofolate + 0.000691 Manganese + 0.0001 Menaquinol 8 + 0.001831 Nicotinamide adenine dinucleotide + 0.000447 Nicotinamide adenine dinucleotide phosphate + 0.185265 L-Phenylalanine + 0.221055 L-Proline + 0.000223 Pyridoxal 5'-phosphate + 0.000223 Riboflavin C17H20N4O6 + 0.215792 L-Serine + 0.004338 Sulfate + 0.000223 5,6,7,8-Tetrahydrofolate + 0.000223 Thiamine diphosphate + 0.253687 L-Threonine + 0.056843 L-Tryptophan + 0.137896 L-Tyrosine + 0.1 Undecaprenyl-diphospho-N-acetylmuramoyl-(N-acetylglucosamine)-L-ala-D-glu-meso-2,6-diaminopimeloyl-D-ala-D-ala + 0.144104 UTP + 0.423162 L-Valine + 0.000341 Zinc => 53.95 ADP + 53.95 H+ + 53.9457 Phosphate + 0.773903 Diphosphate